Pathway: Metabolic pathways - Candidatus Enterovibrio altilux (part 1 of 4)
KEGG pathway elux01100
Organism: Candidatus Enterovibrio altilux (Prokaryotes > Bacteria > other Gammaproteobacteria > Enterovibrio)
Projected from a reference pathway through KEGG orthologs, so not all of it need apply to this organism.
Class: Pathway map

Fatty acid biosynthesis, elongation (module M00083, complete in this genome)
Step 1: Acetyl-[acyl-carrier protein] + Malonyl-[acyl-carrier protein] <=> Acetoacetyl-[acp]. Acetyl-[acyl-carrier protein] + Malonyl-[acyl-carrier protein] <=> Acetoacetyl-[acp] + CO2 + Acyl-carrier protein (R04355, EC 2.3.1.41). Catalysed by 3-oxoacyl-[acyl-carrier-protein] synthase I: BTN50_0626.
Step 2: Acetoacetyl-[acp] <=> (3R)-3-Hydroxybutanoyl-[acyl-carrier protein]. (3R)-3-Hydroxybutanoyl-[acyl-carrier protein] + NADP+ <=> Acetoacetyl-[acp] + NADPH + H+ (R04533, EC 1.1.1.100). Catalysed by 3-oxoacyl-[acyl-carrier protein] reductase: BTN50_2079.
Step 3: (3R)-3-Hydroxybutanoyl-[acyl-carrier protein] <=> But-2-enoyl-[acyl-carrier protein]. (3R)-3-Hydroxybutanoyl-[acyl-carrier protein] <=> But-2-enoyl-[acyl-carrier protein] + H2O (R04428, EC 4.2.1.59). Catalysed by 3-hydroxyacyl-[acyl-carrier protein] dehydratase / trans-2-decenoyl-[acyl-carrier protein] isomerase: BTN50_2061; 3-hydroxyacyl-[acyl-carrier-protein] dehydratase: BTN50_1503.
Step 4: But-2-enoyl-[acyl-carrier protein] <=> Butyryl-[acp]. Butyryl-[acp] + NAD+ <=> But-2-enoyl-[acyl-carrier protein] + NADH + H+ (R04429, EC 1.3.1.9). Catalysed by enoyl-[acyl-carrier protein] reductase / trans-2-enoyl-CoA reductase (NAD+): BTN50_1847.
Step 5: Butyryl-[acp] + Malonyl-[acyl-carrier protein] <=> 3-Oxohexanoyl-[acp]. Butyryl-[acp] + Malonyl-[acyl-carrier protein] <=> 3-Oxohexanoyl-[acp] + CO2 + Acyl-carrier protein (R04952, EC 2.3.1.41). Catalysed by 3-oxoacyl-[acyl-carrier-protein] synthase I: BTN50_0626.
Step 6: 3-Oxohexanoyl-[acp] <=> (3R)-3-Hydroxyhexanoyl-[acyl-carrier protein]. (3R)-3-Hydroxyhexanoyl-[acyl-carrier protein] + NADP+ <=> 3-Oxohexanoyl-[acp] + NADPH + H+ (R04953, EC 1.1.1.100). Catalysed by 3-oxoacyl-[acyl-carrier protein] reductase: BTN50_2079.
Step 7: (3R)-3-Hydroxyhexanoyl-[acyl-carrier protein] <=> trans-Hex-2-enoyl-[acp]. (3R)-3-Hydroxyhexanoyl-[acyl-carrier protein] <=> trans-Hex-2-enoyl-[acp] + H2O (R04954, EC 4.2.1.59). Catalysed by 3-hydroxyacyl-[acyl-carrier protein] dehydratase / trans-2-decenoyl-[acyl-carrier protein] isomerase: BTN50_2061; 3-hydroxyacyl-[acyl-carrier-protein] dehydratase: BTN50_1503.
Step 8: trans-Hex-2-enoyl-[acp] <=> Hexanoyl-[acp]. Hexanoyl-[acp] + NAD+ <=> trans-Hex-2-enoyl-[acp] + NADH + H+ (R04955, EC 1.3.1.9). Catalysed by enoyl-[acyl-carrier protein] reductase / trans-2-enoyl-CoA reductase (NAD+): BTN50_1847.
Step 9: Hexanoyl-[acp] + Malonyl-[acyl-carrier protein] <=> 3-Oxooctanoyl-[acp]. Hexanoyl-[acp] + Malonyl-[acyl-carrier protein] <=> 3-Oxooctanoyl-[acp] + CO2 + Acyl-carrier protein (R04957, EC 2.3.1.41). Catalysed by 3-oxoacyl-[acyl-carrier-protein] synthase I: BTN50_0626.
Step 10: 3-Oxooctanoyl-[acp] <=> (3R)-3-Hydroxyoctanoyl-[acyl-carrier protein]. (3R)-3-Hydroxyoctanoyl-[acyl-carrier protein] + NADP+ <=> 3-Oxooctanoyl-[acp] + NADPH + H+ (R04536, EC 1.1.1.100). Catalysed by 3-oxoacyl-[acyl-carrier protein] reductase: BTN50_2079.
Step 11: (3R)-3-Hydroxyoctanoyl-[acyl-carrier protein] <=> trans-Oct-2-enoyl-[acp]. (3R)-3-Hydroxyoctanoyl-[acyl-carrier protein] <=> trans-Oct-2-enoyl-[acp] + H2O (R04537, EC 4.2.1.59). Catalysed by 3-hydroxyacyl-[acyl-carrier protein] dehydratase / trans-2-decenoyl-[acyl-carrier protein] isomerase: BTN50_2061; 3-hydroxyacyl-[acyl-carrier-protein] dehydratase: BTN50_1503.
Step 12: trans-Oct-2-enoyl-[acp] <=> Octanoyl-[acp]. Octanoyl-[acp] + NAD+ <=> trans-Oct-2-enoyl-[acp] + NADH + H+ (R04958, EC 1.3.1.9). Catalysed by enoyl-[acyl-carrier protein] reductase / trans-2-enoyl-CoA reductase (NAD+): BTN50_1847.
Step 13: Octanoyl-[acp] + Malonyl-[acyl-carrier protein] <=> 3-Oxodecanoyl-[acp]. Octanoyl-[acp] + Malonyl-[acyl-carrier protein] <=> 3-Oxodecanoyl-[acp] + CO2 + Acyl-carrier protein (R04960, EC 2.3.1.41). Catalysed by 3-oxoacyl-[acyl-carrier-protein] synthase I: BTN50_0626.
Step 14: 3-Oxodecanoyl-[acp] <=> (3R)-3-Hydroxydecanoyl-[acyl-carrier protein]. (3R)-3-Hydroxydecanoyl-[acyl-carrier protein] + NADP+ <=> 3-Oxodecanoyl-[acp] + NADPH (R04534, EC 1.1.1.100). Catalysed by 3-oxoacyl-[acyl-carrier protein] reductase: BTN50_2079.
Step 15: (3R)-3-Hydroxydecanoyl-[acyl-carrier protein] <=> trans-Dec-2-enoyl-[acp]. (3R)-3-Hydroxydecanoyl-[acyl-carrier protein] <=> trans-Dec-2-enoyl-[acp] + H2O (R04535, EC 4.2.1.59). Catalysed by 3-hydroxyacyl-[acyl-carrier protein] dehydratase / trans-2-decenoyl-[acyl-carrier protein] isomerase: BTN50_2061; 3-hydroxyacyl-[acyl-carrier-protein] dehydratase: BTN50_1503.
Step 16: trans-Dec-2-enoyl-[acp] <=> Decanoyl-[acp]. Decanoyl-[acp] + NAD+ <=> trans-Dec-2-enoyl-[acp] + NADH + H+ (R04961, EC 1.3.1.9). Catalysed by enoyl-[acyl-carrier protein] reductase / trans-2-enoyl-CoA reductase (NAD+): BTN50_1847.
Step 17: Decanoyl-[acp] + Malonyl-[acyl-carrier protein] <=> 3-Oxododecanoyl-[acp]. Decanoyl-[acp] + Malonyl-[acyl-carrier protein] <=> 3-Oxododecanoyl-[acp] + CO2 + Acyl-carrier protein (R04963, EC 2.3.1.41). Catalysed by 3-oxoacyl-[acyl-carrier-protein] synthase I: BTN50_0626.
Step 18: 3-Oxododecanoyl-[acp] <=> (3R)-3-Hydroxydodecanoyl-[acyl-carrier protein]. (3R)-3-Hydroxydodecanoyl-[acyl-carrier protein] + NADP+ <=> 3-Oxododecanoyl-[acp] + NADPH + H+ (R04964, EC 1.1.1.100). Catalysed by 3-oxoacyl-[acyl-carrier protein] reductase: BTN50_2079.
Step 19: (3R)-3-Hydroxydodecanoyl-[acyl-carrier protein] <=> trans-Dodec-2-enoyl-[acp]. (3R)-3-Hydroxydodecanoyl-[acyl-carrier protein] <=> trans-Dodec-2-enoyl-[acp] + H2O (R04965, EC 4.2.1.59). Catalysed by 3-hydroxyacyl-[acyl-carrier protein] dehydratase / trans-2-decenoyl-[acyl-carrier protein] isomerase: BTN50_2061; 3-hydroxyacyl-[acyl-carrier-protein] dehydratase: BTN50_1503.
Step 20: trans-Dodec-2-enoyl-[acp] <=> Dodecanoyl-[acyl-carrier protein]. Dodecanoyl-[acyl-carrier protein] + NAD+ <=> trans-Dodec-2-enoyl-[acp] + NADH + H+ (R04724, EC 1.3.1.9). Catalysed by enoyl-[acyl-carrier protein] reductase / trans-2-enoyl-CoA reductase (NAD+): BTN50_1847.
Step 21: Dodecanoyl-[acyl-carrier protein] + Malonyl-[acyl-carrier protein] <=> 3-Oxotetradecanoyl-[acp]. Dodecanoyl-[acyl-carrier protein] + Malonyl-[acyl-carrier protein] <=> 3-Oxotetradecanoyl-[acp] + CO2 + Acyl-carrier protein (R04726, EC 2.3.1.41). Catalysed by 3-oxoacyl-[acyl-carrier-protein] synthase I: BTN50_0626.
Step 22: 3-Oxotetradecanoyl-[acp] <=> (3R)-3-Hydroxytetradecanoyl-[acyl-carrier protein]. (3R)-3-Hydroxytetradecanoyl-[acyl-carrier protein] + NADP+ <=> 3-Oxotetradecanoyl-[acp] + NADPH + H+ (R04566, EC 1.1.1.100). Catalysed by 3-oxoacyl-[acyl-carrier protein] reductase: BTN50_2079.
Step 23: (3R)-3-Hydroxytetradecanoyl-[acyl-carrier protein] <=> trans-Tetradec-2-enoyl-[acp]. (3R)-3-Hydroxytetradecanoyl-[acyl-carrier protein] <=> trans-Tetradec-2-enoyl-[acp] + H2O (R04568, EC 4.2.1.59). Catalysed by 3-hydroxyacyl-[acyl-carrier protein] dehydratase / trans-2-decenoyl-[acyl-carrier protein] isomerase: BTN50_2061; 3-hydroxyacyl-[acyl-carrier-protein] dehydratase: BTN50_1503.
Step 24: trans-Tetradec-2-enoyl-[acp] <=> Tetradecanoyl-[acp]. Tetradecanoyl-[acp] + NAD+ <=> trans-Tetradec-2-enoyl-[acp] + NADH + H+ (R04966, EC 1.3.1.9). Catalysed by enoyl-[acyl-carrier protein] reductase / trans-2-enoyl-CoA reductase (NAD+): BTN50_1847.
Step 25: Tetradecanoyl-[acp] + Malonyl-[acyl-carrier protein] <=> 3-Oxohexadecanoyl-[acp]. Tetradecanoyl-[acp] + Malonyl-[acyl-carrier protein] <=> 3-Oxohexadecanoyl-[acp] + CO2 + Acyl-carrier protein (R04968, EC 2.3.1.41). Catalysed by 3-oxoacyl-[acyl-carrier-protein] synthase I: BTN50_0626.
Step 26: 3-Oxohexadecanoyl-[acp] <=> (3R)-3-Hydroxypalmitoyl-[acyl-carrier protein]. (3R)-3-Hydroxypalmitoyl-[acyl-carrier protein] + NADP+ <=> 3-Oxohexadecanoyl-[acp] + NADPH + H+ (R04543, EC 1.1.1.100). Catalysed by 3-oxoacyl-[acyl-carrier protein] reductase: BTN50_2079.
Step 27: (3R)-3-Hydroxypalmitoyl-[acyl-carrier protein] <=> trans-Hexadec-2-enoyl-[acp]. (3R)-3-Hydroxypalmitoyl-[acyl-carrier protein] <=> trans-Hexadec-2-enoyl-[acp] + H2O (R04544, EC 4.2.1.59). Catalysed by 3-hydroxyacyl-[acyl-carrier protein] dehydratase / trans-2-decenoyl-[acyl-carrier protein] isomerase: BTN50_2061; 3-hydroxyacyl-[acyl-carrier-protein] dehydratase: BTN50_1503.
Step 28: trans-Hexadec-2-enoyl-[acp] <=> Hexadecanoyl-[acp]. Hexadecanoyl-[acp] + NAD+ <=> trans-Hexadec-2-enoyl-[acp] + NADH + H+ (R04969, EC 1.3.1.9). Catalysed by enoyl-[acyl-carrier protein] reductase / trans-2-enoyl-CoA reductase (NAD+): BTN50_1847.

Citrate cycle (TCA cycle, Krebs cycle) (module M00009, complete in this genome)
Step 1: Acetyl-CoA + Oxaloacetate <=> Citrate. Citrate + CoA <=> Acetyl-CoA + H2O + Oxaloacetate (R00351, EC 2.3.3.1). Catalysed by citrate synthase: BTN50_1973.
Step 2: Citrate <=> Isocitrate. Citrate <=> cis-Aconitate + H2O (R01325, EC 4.2.1.3). Catalysed by aconitate hydratase 2 / 2-methylisocitrate dehydratase: BTN50_2110. Then: Isocitrate <=> cis-Aconitate + H2O (R01900, EC 4.2.1.3). Catalysed by aconitate hydratase 2 / 2-methylisocitrate dehydratase: BTN50_2110. Alternatively: Citrate <=> Isocitrate (R01324, EC 4.2.1.3). Catalysed by aconitate hydratase 2 / 2-methylisocitrate dehydratase: BTN50_2110.
Step 3: Isocitrate <=> 2-Oxoglutarate. Isocitrate + NADP+ <=> Oxalosuccinate + NADPH + H+ (R01899, EC 1.1.1.42). Catalysed by isocitrate dehydrogenase: BTN50_0400. Then: Oxalosuccinate <=> 2-Oxoglutarate + CO2 (R00268, EC 1.1.1.42). Catalysed by isocitrate dehydrogenase: BTN50_0400. Alternatively: Isocitrate + NADP+ <=> 2-Oxoglutarate + CO2 + NADPH + H+ (R00267, EC 1.1.1.42). Catalysed by isocitrate dehydrogenase: BTN50_0400.
Step 4: 2-Oxoglutarate + Enzyme N6-(lipoyl)lysine => [Dihydrolipoyllysine-residue succinyltransferase] S-succinyldihydrolipoyllysine. 2-Oxoglutarate + Thiamin diphosphate <=> 3-Carboxy-1-hydroxypropyl-ThPP + CO2 (R00621, EC 1.2.4.2). Catalysed by 2-oxoglutarate dehydrogenase E1 component: BTN50_1979. Then: 3-Carboxy-1-hydroxypropyl-ThPP + Enzyme N6-(lipoyl)lysine <=> [Dihydrolipoyllysine-residue succinyltransferase] S-succinyldihydrolipoyllysine + Thiamin diphosphate (R03316, EC 1.2.4.2). Catalysed by 2-oxoglutarate dehydrogenase E1 component: BTN50_1979. Alternatively: 2-Oxoglutarate + Enzyme N6-(lipoyl)lysine <=> [Dihydrolipoyllysine-residue succinyltransferase] S-succinyldihydrolipoyllysine + CO2 (R01700, EC 1.2.4.2). Catalysed by 2-oxoglutarate dehydrogenase E1 component: BTN50_1979.
Step 5: [Dihydrolipoyllysine-residue succinyltransferase] S-succinyldihydrolipoyllysine => Succinyl-CoA + Enzyme N6-(dihydrolipoyl)lysine. Succinyl-CoA + Enzyme N6-(dihydrolipoyl)lysine <=> CoA + [Dihydrolipoyllysine-residue succinyltransferase] S-succinyldihydrolipoyllysine (R02570, EC 2.3.1.61). Catalysed by 2-oxoglutarate dehydrogenase E2 component (dihydrolipoamide succinyltransferase): BTN50_1980.
Step 6: Enzyme N6-(dihydrolipoyl)lysine <=> Enzyme N6-(lipoyl)lysine. Enzyme N6-(dihydrolipoyl)lysine + NAD+ <=> Enzyme N6-(lipoyl)lysine + NADH + H+ (R07618, EC 1.8.1.4). Catalysed by dihydrolipoyl dehydrogenase: BTN50_1793.
Step 7: Succinyl-CoA <=> Succinate. ATP + Succinate + CoA <=> ADP + Orthophosphate + Succinyl-CoA (R00405, EC 6.2.1.5). Catalysed by succinyl-CoA synthetase alpha subunit: BTN50_1982; succinyl-CoA synthetase beta subunit: BTN50_1981.
Step 8: Succinate <=> Fumarate. Quinone + Succinate <=> Hydroquinone + Fumarate (R02164, EC 1.3.5.1). Catalysed by succinate dehydrogenase flavoprotein subunit: BTN50_1977; succinate dehydrogenase iron-sulfur subunit: BTN50_1978; succinate dehydrogenase cytochrome b subunit: BTN50_1975; succinate dehydrogenase membrane anchor subunit: BTN50_1976; succinate dehydrogenase flavoprotein subunit: BTN50_1073; succinate dehydrogenase iron-sulfur subunit: BTN50_1074; succinate dehydrogenase subunit C: BTN50_1075; succinate dehydrogenase subunit D: BTN50_1076.
Step 9: Fumarate <=> (S)-Malate. (S)-Malate <=> Fumarate + H2O (R01082, EC 4.2.1.2). Catalysed by fumarate hydratase, class I: BTN50_1552.
Step 10: (S)-Malate <=> Oxaloacetate. (S)-Malate + NAD+ <=> Oxaloacetate + NADH + H+ (R00342, EC 1.1.1.37). Catalysed by malate dehydrogenase: BTN50_1209.

De novo purine biosynthesis, PRPP + glutamine => IMP (module M00048, complete in this genome)
Step 1: 5-Phospho-alpha-D-ribose 1-diphosphate + L-Glutamine <=> 5-Phosphoribosylamine. 5-Phosphoribosylamine + Diphosphate + L-Glutamate <=> L-Glutamine + 5-Phospho-alpha-D-ribose 1-diphosphate + H2O (R01072, EC 2.4.2.14). Catalysed by amidophosphoribosyltransferase: BTN50_0593.
Step 2: 5-Phosphoribosylamine <=> 5'-Phosphoribosylglycinamide. ATP + 5-Phosphoribosylamine + Glycine <=> ADP + Orthophosphate + 5'-Phosphoribosylglycinamide (R04144, EC 6.3.4.13). Catalysed by phosphoribosylamine---glycine ligase: BTN50_1105.
Step 3: 5'-Phosphoribosylglycinamide <=> 5'-Phosphoribosyl-N-formylglycinamide. 10-Formyltetrahydrofolate + 5'-Phosphoribosylglycinamide <=> Tetrahydrofolate + 5'-Phosphoribosyl-N-formylglycinamide (R04325, EC 2.1.2.2). Catalysed by phosphoribosylglycinamide formyltransferase 1: BTN50_0710.
Step 4: 5'-Phosphoribosyl-N-formylglycinamide <=> 2-(Formamido)-N1-(5'-phosphoribosyl)acetamidine. ATP + 5'-Phosphoribosyl-N-formylglycinamide + L-Glutamine + H2O <=> ADP + Orthophosphate + 2-(Formamido)-N1-(5'-phosphoribosyl)acetamidine + L-Glutamate (R04463, EC 6.3.5.3). Catalysed by phosphoribosylformylglycinamidine synthase: BTN50_1162.
Step 5: 2-(Formamido)-N1-(5'-phosphoribosyl)acetamidine <=> Aminoimidazole ribotide. ATP + 2-(Formamido)-N1-(5'-phosphoribosyl)acetamidine <=> ADP + Orthophosphate + Aminoimidazole ribotide (R04208, EC 6.3.3.1). Catalysed by phosphoribosylformylglycinamidine cyclo-ligase: BTN50_0709.
Step 6: Aminoimidazole ribotide <=> 5-Carboxyamino-1-(5-phospho-D-ribosyl)imidazole. ATP + Aminoimidazole ribotide + HCO3- <=> ADP + Orthophosphate + 5-Carboxyamino-1-(5-phospho-D-ribosyl)imidazole (R07404, EC 6.3.4.18). Catalysed by 5-(carboxyamino)imidazole ribonucleotide synthase: BTN50_1089.
Step 7: 5-Carboxyamino-1-(5-phospho-D-ribosyl)imidazole <=> 1-(5-Phospho-D-ribosyl)-5-amino-4-imidazolecarboxylate (R07405, EC 5.4.99.18). Catalysed by 5-(carboxyamino)imidazole ribonucleotide mutase: BTN50_1088.
Step 8: 1-(5-Phospho-D-ribosyl)-5-amino-4-imidazolecarboxylate <=> 1-(5'-Phosphoribosyl)-5-amino-4-(N-succinocarboxamide)-imidazole. ATP + 1-(5-Phospho-D-ribosyl)-5-amino-4-imidazolecarboxylate + L-Aspartate <=> ADP + Orthophosphate + 1-(5'-Phosphoribosyl)-5-amino-4-(N-succinocarboxamide)-imidazole (R04591, EC 6.3.2.6). Catalysed by phosphoribosylaminoimidazole-succinocarboxamide synthase: BTN50_1338.
Step 9: 1-(5'-Phosphoribosyl)-5-amino-4-(N-succinocarboxamide)-imidazole <=> 1-(5'-Phosphoribosyl)-5-amino-4-imidazolecarboxamide. 1-(5'-Phosphoribosyl)-5-amino-4-(N-succinocarboxamide)-imidazole <=> Fumarate + 1-(5'-Phosphoribosyl)-5-amino-4-imidazolecarboxamide (R04559, EC 4.3.2.2). Catalysed by adenylosuccinate lyase: BTN50_0405.
Step 10: 1-(5'-Phosphoribosyl)-5-amino-4-imidazolecarboxamide <=> 1-(5'-Phosphoribosyl)-5-formamido-4-imidazolecarboxamide. 10-Formyltetrahydrofolate + 1-(5'-Phosphoribosyl)-5-amino-4-imidazolecarboxamide <=> Tetrahydrofolate + 1-(5'-Phosphoribosyl)-5-formamido-4-imidazolecarboxamide (R04560, EC 2.1.2.3). Catalysed by phosphoribosylaminoimidazolecarboxamide formyltransferase / IMP cyclohydrolase: BTN50_1104.
Step 11: 1-(5'-Phosphoribosyl)-5-formamido-4-imidazolecarboxamide <=> IMP. IMP + H2O <=> 1-(5'-Phosphoribosyl)-5-formamido-4-imidazolecarboxamide (R01127, EC 3.5.4.10). Catalysed by phosphoribosylaminoimidazolecarboxamide formyltransferase / IMP cyclohydrolase: BTN50_1104.

KDO2-lipid A biosynthesis, Raetz pathway, LpxL-LpxM type (module M00060, complete in this genome)
Step 1: UDP-N-acetyl-alpha-D-glucosamine <=> UDP-3-O-(3-hydroxytetradecanoyl)-N-acetylglucosamine. (3R)-3-Hydroxytetradecanoyl-[acyl-carrier protein] + UDP-N-acetyl-alpha-D-glucosamine <=> Acyl-carrier protein + UDP-3-O-(3-hydroxytetradecanoyl)-N-acetylglucosamine (R04567, EC 2.3.1.129). Catalysed by UDP-N-acetylglucosamine acyltransferase: BTN50_1502.
Step 2: UDP-3-O-(3-hydroxytetradecanoyl)-N-acetylglucosamine <=> UDP-3-O-(3-hydroxytetradecanoyl)-D-glucosamine. UDP-3-O-(3-hydroxytetradecanoyl)-N-acetylglucosamine + H2O <=> UDP-3-O-(3-hydroxytetradecanoyl)-D-glucosamine + Acetate (R04587, EC 3.5.1.108). Catalysed by UDP-3-O-[3-hydroxymyristoyl] N-acetylglucosamine deacetylase: BTN50_0433.
Step 3: UDP-3-O-(3-hydroxytetradecanoyl)-D-glucosamine <=> UDP-2,3-bis(3-hydroxytetradecanoyl)glucosamine. UDP-3-O-(3-hydroxytetradecanoyl)-D-glucosamine + (3R)-3-Hydroxytetradecanoyl-[acyl-carrier protein] <=> UDP-2,3-bis(3-hydroxytetradecanoyl)glucosamine + Acyl-carrier protein (R04550, EC 2.3.1.191). Catalysed by UDP-3-O-[3-hydroxymyristoyl] glucosamine N-acyltransferase: BTN50_1504.
Step 4: UDP-2,3-bis(3-hydroxytetradecanoyl)glucosamine <=> Lipid X. UDP-2,3-bis(3-hydroxytetradecanoyl)glucosamine + H2O <=> UMP + Lipid X (R04549, EC 3.6.1.54). Catalysed by UDP-2,3-diacylglucosamine hydrolase: BTN50_0056.
Step 5: UDP-2,3-bis(3-hydroxytetradecanoyl)glucosamine + Lipid X <=> Lipid A disaccharide. UDP-2,3-bis(3-hydroxytetradecanoyl)glucosamine + Lipid X <=> UDP + Lipid A disaccharide (R04606, EC 2.4.1.182). Catalysed by lipid-A-disaccharide synthase: BTN50_1501.
Step 6: Lipid A disaccharide <=> 2,3,2'3'-Tetrakis(3-hydroxytetradecanoyl)-D-glucosaminyl-1,6-beta-D-glucosamine 1,4'-bisphosphate. ATP + Lipid A disaccharide <=> ADP + 2,3,2'3'-Tetrakis(3-hydroxytetradecanoyl)-D-glucosaminyl-1,6-beta-D-glucosamine 1,4'-bisphosphate (R04657, EC 2.7.1.130). Catalysed by tetraacyldisaccharide 4'-kinase: BTN50_1558.
Step 7: 2,3,2'3'-Tetrakis(3-hydroxytetradecanoyl)-D-glucosaminyl-1,6-beta-D-glucosamine 1,4'-bisphosphate <=> 3-Deoxy-D-manno-octulosonyl-lipid IV(A). 2,3,2'3'-Tetrakis(3-hydroxytetradecanoyl)-D-glucosaminyl-1,6-beta-D-glucosamine 1,4'-bisphosphate + CMP-3-deoxy-D-manno-octulosonate <=> 3-Deoxy-D-manno-octulosonyl-lipid IV(A) + CMP (R04658, EC 2.4.99.12). Catalysed by 3-deoxy-D-manno-octulosonic-acid transferase: BTN50_0874.
Step 8: 3-Deoxy-D-manno-octulosonyl-lipid IV(A) <=> KDO2-lipid IVA. 3-Deoxy-D-manno-octulosonyl-lipid IV(A) + CMP-3-deoxy-D-manno-octulosonate <=> KDO2-lipid IVA + CMP (R05074, EC 2.4.99.13). Catalysed by 3-deoxy-D-manno-octulosonic-acid transferase: BTN50_0874.
Step 9: KDO2-lipid IVA <=> Lauroyl-KDO2-lipid IV(A). Dodecanoyl-[acyl-carrier protein] + KDO2-lipid IVA <=> Lauroyl-KDO2-lipid IV(A) + Acyl-carrier protein (R05146, EC 2.3.1.241). Catalysed by Kdo2-lipid IVA lauroyltransferase/acyltransferase: BTN50_0489.
Step 10: Lauroyl-KDO2-lipid IV(A) <=> KDO2-lipid A. Tetradecanoyl-[acp] + Lauroyl-KDO2-lipid IV(A) <=> KDO2-lipid A + Acyl-carrier protein (R05075, EC 2.3.1.243). Catalysed by lauroyl-Kdo2-lipid IVA myristoyltransferase: BTN50_1702.

Heme biosynthesis, plants and bacteria, glutamate => heme (module M00121, complete in this genome)
Step 1: L-Glutamate <=> L-Glutamyl-tRNA(Glu). tRNA(Glu) + L-Glutamate + ATP <=> L-Glutamyl-tRNA(Glu) + Diphosphate + AMP (R05578, EC 6.1.1.17). Catalysed by glutamyl-tRNA synthetase: BTN50_0027.
Step 2: L-Glutamyl-tRNA(Glu) <=> (S)-4-Amino-5-oxopentanoate. L-Glutamyl-tRNA(Glu) + NADPH + H+ <=> (S)-4-Amino-5-oxopentanoate + tRNA(Glu) + NADP+ (R04109, EC 1.2.1.70). Catalysed by glutamyl-tRNA reductase: BTN50_0198.
Step 3: (S)-4-Amino-5-oxopentanoate <=> 5-Aminolevulinate. 5-Aminolevulinate <=> (S)-4-Amino-5-oxopentanoate (R02272, EC 5.4.3.8). Catalysed by glutamate-1-semialdehyde 2,1-aminomutase: BTN50_1522.
Step 4: 5-Aminolevulinate <=> Porphobilinogen. 2 5-Aminolevulinate <=> Porphobilinogen + 2 H2O (R00036, EC 4.2.1.24). Catalysed by porphobilinogen synthase: BTN50_1291.
Step 5: Porphobilinogen <=> Hydroxymethylbilane. 4 Porphobilinogen + H2O <=> Hydroxymethylbilane + 4 Ammonia (R00084, EC 2.5.1.61). Catalysed by hydroxymethylbilane synthase: BTN50_0733.
Step 6: Hydroxymethylbilane <=> Uroporphyrinogen III. Hydroxymethylbilane <=> Uroporphyrinogen III + H2O (R03165, EC 4.2.1.75). Catalysed by uroporphyrinogen-III synthase: BTN50_0734.
Step 7: Uroporphyrinogen III <=> Coproporphyrinogen III. Uroporphyrinogen III <=> Coproporphyrinogen III + 4 CO2 (R03197, EC 4.1.1.37). Catalysed by uroporphyrinogen decarboxylase: BTN50_0850.
Step 8: Coproporphyrinogen III <=> Protoporphyrinogen IX. Coproporphyrinogen III + Oxygen <=> Protoporphyrinogen IX + 2 CO2 + 2 H2O (R03220, EC 1.3.3.3). Catalysed by coproporphyrinogen III oxidase: BTN50_0797.
Step 9: Protoporphyrinogen IX <=> Protoporphyrin. Protoporphyrinogen IX + 3 Quinone <=> Protoporphyrin + 3 Hydroquinone (R09489, EC 1.3.5.3). Catalysed by menaquinone-dependent protoporphyrinogen oxidase: BTN50_0884.
Step 10: Protoporphyrin <=> Heme. Protoporphyrin + Fe2+ <=> Heme + 2 H+ (R00310, EC 4.98.1.1). Catalysed by protoporphyrin/coproporphyrin ferrochelatase: BTN50_0482.

Ubiquinone biosynthesis, prokaryotes, chorismate (+ polyprenyl-PP) => ubiquinol (module M00117, complete in this genome)
Step 1: Chorismate <=> 4-Hydroxybenzoate. 4-Hydroxybenzoate + Pyruvate <=> Chorismate (R01302, EC 4.1.3.40). Catalysed by chorismate lyase: BTN50_1899.
Step 2: 4-Hydroxybenzoate + all-trans-Polyprenyl diphosphate <=> 4-Hydroxy-3-polyprenylbenzoate. all-trans-Polyprenyl diphosphate + 4-Hydroxybenzoate <=> 4-Hydroxy-3-polyprenylbenzoate + Diphosphate (R05000, EC 2.5.1.39). Catalysed by 4-hydroxybenzoate polyprenyltransferase: BTN50_0936.
Step 3: 4-Hydroxy-3-polyprenylbenzoate <=> 2-Polyprenylphenol. 2-Polyprenylphenol + CO2 <=> 4-Hydroxy-3-polyprenylbenzoate (R04985, EC 4.1.1.98). Catalysed by 4-hydroxy-3-polyprenylbenzoate decarboxylase: BTN50_1132; flavin prenyltransferase: BTN50_0913.
Step 4: 2-Polyprenylphenol <=> 2-Polyprenyl-6-hydroxyphenol. 2-Polyprenylphenol + NADPH + H+ + Oxygen <=> 2-Polyprenyl-6-hydroxyphenol + NADP+ + H2O (R08768, EC 1.14.13.240). Catalysed by 2-polyprenylphenol 6-hydroxylase: BTN50_0260.
Step 5: 2-Polyprenyl-6-hydroxyphenol <=> 2-Polyprenyl-6-methoxyphenol. 2-Polyprenyl-6-hydroxyphenol + S-Adenosyl-L-methionine <=> 2-Polyprenyl-6-methoxyphenol + S-Adenosyl-L-homocysteine (R08769, EC 2.1.1.222). Catalysed by 2-polyprenyl-6-hydroxyphenyl methylase / 3-demethylubiquinone-9 3-methyltransferase: BTN50_1922.
Step 6: 2-Polyprenyl-6-methoxyphenol <=> 2-Methoxy-6-all-trans-polyprenyl-1,4-benzoquinol. 2-Polyprenyl-6-methoxyphenol + Oxygen <=> 2-Methoxy-6-all-trans-polyprenyl-1,4-benzoquinol + H2O (R12658, EC 1.14.13.-). Catalysed by 2-octaprenyl-6-methoxyphenol hydroxylase: BTN50_0259.
Step 7: 2-Methoxy-6-all-trans-polyprenyl-1,4-benzoquinol <=> 5-Methoxy-2-methyl-3-(all-trans-polyprenyl)benzene-1,4-diol. S-Adenosyl-L-methionine + 2-Methoxy-6-all-trans-polyprenyl-1,4-benzoquinol <=> S-Adenosyl-L-homocysteine + 5-Methoxy-2-methyl-3-(all-trans-polyprenyl)benzene-1,4-diol (R09737, EC 2.1.1.201). Catalysed by demethylmenaquinone methyltransferase / 2-methoxy-6-polyprenyl-1,4-benzoquinol methylase: BTN50_0777.
Step 8: 5-Methoxy-2-methyl-3-(all-trans-polyprenyl)benzene-1,4-diol <=> 3-Demethylubiquinol. 5-Methoxy-2-methyl-3-(all-trans-polyprenyl)benzene-1,4-diol + Reduced acceptor + Oxygen <=> 3-Demethylubiquinol + Acceptor + H2O (R12067, EC 1.14.99.60). Catalysed by 3-demethoxyubiquinol 3-hydroxylase: BTN50_0307.
Step 9: 3-Demethylubiquinol <=> Ubiquinol. S-Adenosyl-L-methionine + 3-Demethylubiquinol <=> S-Adenosyl-L-homocysteine + Ubiquinol (R12657, EC 2.1.1.64). Catalysed by 2-polyprenyl-6-hydroxyphenyl methylase / 3-demethylubiquinone-9 3-methyltransferase: BTN50_1922.

Gluconeogenesis, oxaloacetate => fructose-6P (module M00003, complete in this genome)
Step 1: Oxaloacetate <=> Phosphoenolpyruvate. ATP + Oxaloacetate <=> ADP + Phosphoenolpyruvate + CO2 (R00341, EC 4.1.1.49). Catalysed by phosphoenolpyruvate carboxykinase (ATP): BTN50_0968.
Step 2: Phosphoenolpyruvate <=> 2-Phospho-D-glycerate. 2-Phospho-D-glycerate <=> Phosphoenolpyruvate + H2O (R00658, EC 4.2.1.11). Catalysed by enolase 1/2/3: BTN50_0294.
Step 3: 2-Phospho-D-glycerate <=> 3-Phospho-D-glycerate (R01518, EC 5.4.2.12). Catalysed by 2,3-bisphosphoglycerate-independent phosphoglycerate mutase: BTN50_0716.
Step 4: 3-Phospho-D-glycerate <=> 3-Phospho-D-glyceroyl phosphate. ATP + 3-Phospho-D-glycerate <=> ADP + 3-Phospho-D-glyceroyl phosphate (R01512, EC 2.7.2.3). Catalysed by phosphoglycerate kinase: BTN50_0754.
Step 5: 3-Phospho-D-glyceroyl phosphate <=> D-Glyceraldehyde 3-phosphate. D-Glyceraldehyde 3-phosphate + Orthophosphate + NAD+ <=> 3-Phospho-D-glyceroyl phosphate + NADH + H+ (R01061, EC 1.2.1.12). Catalysed by glyceraldehyde 3-phosphate dehydrogenase (phosphorylating): BTN50_1928.
Step 6: D-Glyceraldehyde 3-phosphate <=> Glycerone phosphate (R01015, EC 5.3.1.1). Catalysed by triosephosphate isomerase (TIM): BTN50_1096.
Step 7: Glycerone phosphate + D-Glyceraldehyde 3-phosphate <=> D-Fructose 1,6-bisphosphate. D-Fructose 1,6-bisphosphate <=> Glycerone phosphate + D-Glyceraldehyde 3-phosphate (R01068, EC 4.1.2.13). Catalysed by fructose-bisphosphate aldolase, class II: BTN50_0755.
Step 8: D-Fructose 1,6-bisphosphate <=> D-Fructose 6-phosphate. D-Fructose 1,6-bisphosphate + H2O <=> D-Fructose 6-phosphate + Orthophosphate (R00762, EC 3.1.3.11). Catalysed by fructose-1,6-bisphosphatase II: BTN50_0965; fructose-1,6-bisphosphatase I: BTN50_1165.

PreQ1 biosynthesis, GTP => 7-Aminomethyl-7-deazaguanine (module M00988, complete in this genome)
Step 1: GTP <=> Formamidopyrimidine nucleoside triphosphate. GTP + H2O <=> Formamidopyrimidine nucleoside triphosphate (R00428, EC 3.5.4.16). Catalysed by GTP cyclohydrolase IA: BTN50_1997.
Step 2: Formamidopyrimidine nucleoside triphosphate <=> 2,5-Diaminopyrimidine nucleoside triphosphate. Formamidopyrimidine nucleoside triphosphate + H2O <=> 2,5-Diaminopyrimidine nucleoside triphosphate + Formate (R05046, EC 3.5.4.16). Catalysed by GTP cyclohydrolase IA: BTN50_1997.
Step 3: 2,5-Diaminopyrimidine nucleoside triphosphate <=> 2,5-Diamino-6-(5'-triphosphoryl-3',4'-trihydroxy-2'-oxopentyl)-amino-4-oxopyrimidine (R05048, EC 3.5.4.16). Catalysed by GTP cyclohydrolase IA: BTN50_1997.
Step 4: 2,5-Diamino-6-(5'-triphosphoryl-3',4'-trihydroxy-2'-oxopentyl)-amino-4-oxopyrimidine <=> 7,8-Dihydroneopterin 3'-triphosphate. 7,8-Dihydroneopterin 3'-triphosphate + H2O <=> 2,5-Diamino-6-(5'-triphosphoryl-3',4'-trihydroxy-2'-oxopentyl)-amino-4-oxopyrimidine (R04639, EC 3.5.4.16). Catalysed by GTP cyclohydrolase IA: BTN50_1997.
Step 5: 7,8-Dihydroneopterin 3'-triphosphate <=> 6-Carboxy-5,6,7,8-tetrahydropterin. 7,8-Dihydroneopterin 3'-triphosphate + H2O <=> 6-Carboxy-5,6,7,8-tetrahydropterin + Acetaldehyde + Triphosphate (R09959, EC 4.1.2.50). Catalysed by 6-pyruvoyltetrahydropterin/6-carboxytetrahydropterin synthase: BTN50_1858.
Step 6: 6-Carboxy-5,6,7,8-tetrahydropterin <=> 7-Carboxy-7-carbaguanine. 6-Carboxy-5,6,7,8-tetrahydropterin <=> 7-Carboxy-7-carbaguanine + Ammonia (R10002, EC 4.3.99.3). Catalysed by 7-carboxy-7-deazaguanine synthase: BTN50_1859.
Step 7: 7-Carboxy-7-carbaguanine <=> 7-Cyano-7-carbaguanine. 2 ATP + Ammonia + 7-Carboxy-7-carbaguanine <=> 2 AMP + 2 Diphosphate + 7-Cyano-7-carbaguanine (R09978, EC 6.3.4.20). Catalysed by 7-cyano-7-deazaguanine synthase: BTN50_1948.
Step 8: 7-Cyano-7-carbaguanine <=> 7-Aminomethyl-7-carbaguanine. 7-Aminomethyl-7-carbaguanine + 2 NADP+ <=> 7-Cyano-7-carbaguanine + 2 NADPH + 2 H+ (R07605, EC 1.7.1.13). Catalysed by 7-cyano-7-deazaguanine reductase: BTN50_0250.

Shikimate pathway, phosphoenolpyruvate + erythrose-4P => chorismate (module M00022, complete in this genome)
Step 1: Phosphoenolpyruvate + D-Erythrose 4-phosphate <=> 2-Dehydro-3-deoxy-D-arabino-heptonate 7-phosphate. Phosphoenolpyruvate + D-Erythrose 4-phosphate + H2O <=> 2-Dehydro-3-deoxy-D-arabino-heptonate 7-phosphate + Orthophosphate (R01826, EC 2.5.1.54). Catalysed by 3-deoxy-7-phosphoheptulonate synthase: BTN50_0632.
Step 2: 2-Dehydro-3-deoxy-D-arabino-heptonate 7-phosphate <=> 3-Dehydroquinate. 2-Dehydro-3-deoxy-D-arabino-heptonate 7-phosphate <=> 3-Dehydroquinate + Orthophosphate (R03083, EC 4.2.3.4). Catalysed by 3-dehydroquinate synthase: BTN50_1028.
Step 3: 3-Dehydroquinate <=> 3-Dehydroshikimate. 3-Dehydroquinate <=> 3-Dehydroshikimate + H2O (R03084, EC 4.2.1.10). Catalysed by 3-dehydroquinate dehydratase II: BTN50_0852.
Step 4: 3-Dehydroshikimate <=> Shikimate. Shikimate + NADP+ <=> 3-Dehydroshikimate + NADPH + H+ (R02413, EC 1.1.1.25). Catalysed by shikimate dehydrogenase: BTN50_1658.
Step 5: Shikimate <=> Shikimate 3-phosphate. ATP + Shikimate <=> ADP + Shikimate 3-phosphate (R02412, EC 2.7.1.71). Catalysed by shikimate kinase: BTN50_1027.
Step 6: Shikimate 3-phosphate <=> 5-O-(1-Carboxyvinyl)-3-phosphoshikimate. Phosphoenolpyruvate + Shikimate 3-phosphate <=> Orthophosphate + 5-O-(1-Carboxyvinyl)-3-phosphoshikimate (R03460, EC 2.5.1.19). Catalysed by 3-phosphoshikimate 1-carboxyvinyltransferase: BTN50_1453.
Step 7: 5-O-(1-Carboxyvinyl)-3-phosphoshikimate <=> Chorismate. 5-O-(1-Carboxyvinyl)-3-phosphoshikimate <=> Chorismate + Orthophosphate (R01714, EC 4.2.3.5). Catalysed by chorismate synthase: BTN50_0539.

UDP-MurNAc biosynthesis, Fru-6P => UDP-MurNAc (module M00995, complete in this genome)
Step 1: D-Fructose 6-phosphate <=> D-Glucosamine 6-phosphate. L-Glutamine + D-Fructose 6-phosphate <=> L-Glutamate + D-Glucosamine 6-phosphate (R00768, EC 2.6.1.16). Catalysed by glutamine---fructose-6-phosphate transaminase (isomerizing): BTN50_0802.
Step 2: D-Glucosamine 6-phosphate <=> alpha-D-Glucosamine 1-phosphate. alpha-D-Glucosamine 1-phosphate <=> D-Glucosamine 6-phosphate (R02060, EC 5.4.2.10). Catalysed by phosphoglucosamine mutase: BTN50_1866.
Step 3: alpha-D-Glucosamine 1-phosphate <=> N-Acetyl-alpha-D-glucosamine 1-phosphate. Acetyl-CoA + alpha-D-Glucosamine 1-phosphate <=> CoA + N-Acetyl-alpha-D-glucosamine 1-phosphate (R05332, EC 2.3.1.157). Catalysed by bifunctional UDP-N-acetylglucosamine pyrophosphorylase / glucosamine-1-phosphate N-acetyltransferase: BTN50_0798.
Step 4: N-Acetyl-alpha-D-glucosamine 1-phosphate <=> UDP-N-acetyl-alpha-D-glucosamine. UTP + N-Acetyl-alpha-D-glucosamine 1-phosphate <=> Diphosphate + UDP-N-acetyl-alpha-D-glucosamine (R00416, EC 2.7.7.23). Catalysed by bifunctional UDP-N-acetylglucosamine pyrophosphorylase / glucosamine-1-phosphate N-acetyltransferase: BTN50_0798.
Step 5: UDP-N-acetyl-alpha-D-glucosamine <=> UDP-N-acetyl-3-(1-carboxyvinyl)-D-glucosamine. Phosphoenolpyruvate + UDP-N-acetyl-alpha-D-glucosamine <=> UDP-N-acetyl-3-(1-carboxyvinyl)-D-glucosamine + Orthophosphate (R00660, EC 2.5.1.7). Catalysed by UDP-N-acetylglucosamine 1-carboxyvinyltransferase: BTN50_1314.
Step 6: UDP-N-acetyl-3-(1-carboxyvinyl)-D-glucosamine <=> UDP-N-acetylmuramate. UDP-N-acetylmuramate + NAD+ <=> UDP-N-acetyl-3-(1-carboxyvinyl)-D-glucosamine + NADH + H+ (R03191, EC 1.3.1.98). Catalysed by UDP-N-acetylmuramate dehydrogenase: BTN50_1122. Alternatively: UDP-N-acetylmuramate + NADP+ <=> UDP-N-acetyl-3-(1-carboxyvinyl)-D-glucosamine + NADPH + H+ (R03192, EC 1.3.1.98). Catalysed by UDP-N-acetylmuramate dehydrogenase: BTN50_1122.
